Glycerophospholipid metabolism in Corynebacterium diphtheriae bv. mitis
Subsystem of 1806053.29 (emmamglass/PATHGENN), a genome-scale metabolic model of Corynebacterium diphtheriae bv. mitis. It holds 12 reactions and 9 genes.
The model file names no subsystems; reactions are grouped by the subsystem or pathway that their identifiers have in BiGG, VMH, KEGG or MetaCyc, so a group may be only a fragment of its pathway.
Gene identifiers with a prefix, such as cdi:DIP2254, appear to be sequence matches in KEGG and can belong to other species.

- Glycerophosphoethanolamine + H2O => Aminoethanol + H+ + Glycerol-3-phosphate in the cytosol. Glycerophosphodiester phosphodiesterase (Glycerophosphoethanolamine) (EC 3.1.4.2, 3.1.4.46), encoded by cdi:DIP2254.
- Glycerol-3-phosphate + NAD <=> NADH + H+ + Glycerone-phosphate in the cytosol. 1.1.1.8-RXN (EC 1.1.1.94), encoded by cdi:DIP1130.
- NADP + Glycerol-3-phosphate <=> NADPH + H+ + Glycerone-phosphate in the cytosol. Glycerol-3-Phosphate Dehydrogenase (Nad(P)+)-(Nadp) (EC 1.1.1.94), encoded by cdi:DIP1130.
- FAD + Glycerol-3-phosphate <=> FADH2 + Glycerone-phosphate in the cytosol. RXN-6841 (EC 1.1.5.3, 1.1.99.5), encoded by cdz:CD31A_2263.
- CDP-diacylglycerol + Glycerol-3-phosphate <=> Phosphatidylglycerophosphate + CMP + H+ in the cytosol. CDPdiacylglycerol:sn-glycerol-3-phosphate 3-phosphatidyltransferase (EC 2.7.8.5), encoded by cdh:CDB402_1297 or cdi:DIP1458.
- CTP + Glycerol-3-phosphate <=> CDPglycerol + PPi in the cytosol. CTP:sn-glycerol-3-phosphate cytidylyltransferase (EC 2.7.7.39), no gene assigned.
- Phosphatidylethanolamine + H2O <=> H+ + Aminoethanol + 1,2-diacyl-sn-glycerol 3-phosphate in the cytosol. Phosphatidylethanolamine phosphatidohydrolase (EC 3.1.4.4), encoded by jaj:EKL02_12380.
- Lecithin + H2O <=> H+ + Choline + 1,2-diacyl-sn-glycerol 3-phosphate in the cytosol. Phosphatidylcholine phosphatidohydrolase (EC 3.1.4.4), encoded by jaj:EKL02_12380.
- CTP + 1,2-diacyl-sn-glycerol 3-phosphate <=> PPi + CDP-diacylglycerol in the cytosol. CTP:phosphatidate cytidyltransferase (EC 2.7.7.41), encoded by cdh:CDB402_1413.
- Glycerophosphocholine + H2O => Choline + H+ + Glycerol-3-phosphate in the cytosol. Sn-Glycero-3-Phosphocholine Glycerophosphohydrolase (EC 3.1.4.2, 3.1.4.46), encoded by cdi:DIP2254.
- ps_BS + H+ <=> CO2 + Phosphatidylethanolamine in the cytosol. Phsophatidyl-L-serine carboxy-lyase (EC 4.1.1.65), encoded by lst:LSS_02669.
- 2 Phosphatidylglycerol <=> Cardiolipin + Glycerol in the cytosol. cardiolipin synthase (EC 2.7.8.-), encoded by cde:CDHC02_1950.